Generated from BioCyc Pathway/Genome Database (SystemsBioinformatics/pub-data): Reactions with no subsystem (part 1 of 3)
Organism: Lactiplantibacillus plantarum WCFS1
409 reactions and 250 genes.

1. RXN-15007, EC 2.6.1.11
   a [2-aminoadipate carrier protein]-L-ornithine + 2-oxoglutarate <=> L-glutamate + a [2-aminoadipate carrier protein]-L-glutamate 5-semialdehyde  (CCO-CYTOSOL)
   Genes: lp_0531
   Note: BIOCYC: RXN-15007

2. L-Phenylalanine:2-oxoglutarate aminotransferase, EC 2.6.1.1
   L-phenylalanine + 2-oxoglutarate <=> keto-phenylpyruvate + L-glutamate  (CCO-CYTOSOL)
   Genes: lp_1739
   Note: BIOCYC: RXN-10814

3. L-Aspartate:2-oxoglutarate aminotransferase, EC 2.6.1.1
   L-aspartate + 2-oxoglutarate <=> oxaloacetate + L-glutamate  (CCO-CYTOSOL)
   Genes: lp_1739
   Note: BIOCYC: RXN-13697

4. 3-Aminopropanoate:2-oxoglutarate aminotransferase, EC 2.6.1.19
   beta-alanine + 2-oxoglutarate <=> 3-oxopropanoate + L-glutamate  (CCO-CYTOSOL)
   Genes: lp_1721
   Note: BIOCYC: RXN-2901

5. Citrate oxaloacetate-lyase ((pro-3S)-CH2COO- -->acetate), EC 4.1.3.6
   citrate <=> oxaloacetate + acetate  (CCO-CYTOSOL)
   Genes: (lp_1109) or (lp_1108)
   Note: BIOCYC: CITLY-RXN

6. O-Acetyl-L-homoserine acetate-lyase (adding methanethiol), EC 2.5.1.49
   O-acetyl-L-homoserine + methanethiol <=> acetate + L-methionine + H+  (CCO-CYTOSOL)
   Genes: lp_2536
   Note: BIOCYC: O-ACETYLHOMOSERINE-THIOL-LYASE-RXN

7. 3.5.1.80-RXN, EC 3.5.1.25
   N-acetyl-D-galactosamine 6-phosphate + H2O <=> D-galactosamine 6-phosphate + acetate  (CCO-CYTOSOL)
   Genes: lp_0562
   Note: BIOCYC: 3.5.1.80-RXN

8. O-succinylhomoserine lyase (methanethiol), EC 2.5.1.48
   O-succinyl-L-homoserine + methanethiol <=> succinate + L-methionine + H+  (CCO-CYTOSOL)
   Genes: lp_2634
   Note: BIOCYC: RXN-18602

9. N-Succinyl-LL-2,6-diaminoheptanedioate amidohydrolase, EC 3.5.1.18
   N-succinyl-L,L-2,6-diaminopimelate + H2O <=> L,L-diaminopimelate + succinate  (CCO-CYTOSOL)
   Genes: (lp_1923) or (lp_2855)
   Note: BIOCYC: SUCCDIAMINOPIMDESUCC-RXN

10. O-Succinyl-L-homoserine succinate-lyase (adding cysteine), EC 2.5.1.48
   hydrogen sulfide + O-succinyl-L-homoserine <=> L-homocysteine + succinate + H+  (CCO-CYTOSOL)
   Genes: lp_2634
   Note: BIOCYC: RXN-9384

11. RXN66-562, EC 4.2.1.22
   L-cysteine + L-homocysteine => L-cystathionine + hydrogen sulfide  (CCO-CYTOSOL)
   Genes: lp_0256
   Note: BIOCYC: RXN66-562

12. RXN-15348
   S-sulfanylglutathione + glutathione <=> hydrogen sulfide + glutathione disulfide  (CCO-CYTOSOL)
   Note: BIOCYC: RXN-15348

13. RXN-10851
   2 S-sulfanylglutathione + a reduced electron acceptor <=> bisorganyltrisulfane + hydrogen sulfide + an oxidized electron acceptor  (CCO-CYTOSOL)
   Note: BIOCYC: RXN-10851

14. (R)-2-hydroxy-acid:(acceptor) 2-oxidoreductase, EC 1.1.99.6
   (R)-lactate + an oxidized electron acceptor => a reduced electron acceptor + pyruvate  (CCO-CYTOSOL)
   Genes: lp_2532
   Note: BIOCYC: D-2-HYDROXY-ACID-DEHYDROGENASE-RXN

15. Pyruvate:carbon-dioxide ligase (ADP-forming), EC 6.4.1.1
   pyruvate + hydrogencarbonate + ATP => oxaloacetate + H+ + ADP + phosphate  (CCO-CYTOSOL)
   Genes: lp_2136
   Note: BIOCYC: PYRUVATE-CARBOXYLASE-RXN

16. RXN-6081
   (S)-2-acetolactate + an oxidized electron acceptor + H+ => diacetyl + a reduced electron acceptor + CO2  (CCO-CYTOSOL)
   Note: BIOCYC: RXN-6081

17. Beta-cystathionase, EC 4.4.1.13
   L-cystathionine + H2O => L-homocysteine + pyruvate + ammonium  (CCO-CYTOSOL)
   Genes: (lp_2751) or (lp_2888) or (lp_3517) or (lp_0255)
   Note: BIOCYC: CYSTATHIONINE-BETA-LYASE-RXN

18. S-Adenosyl-L-methionine:L-homocysteine S-methyltransferase, EC 2.1.1.10
   L-homocysteine + S-adenosyl-L-methionine => S-adenosyl-L-homocysteine + L-methionine + H+  (CCO-CYTOSOL)
   Genes: (lp_1298) or (lp_1375)
   Note: BIOCYC: HOMOCYSTEINE-S-METHYLTRANSFERASE-RXN

19. Homocysteine Methyltransferase, EC 2.1.1.10
   S-methyl-L-methionine + L-homocysteine => 2 L-methionine + H+  (CCO-CYTOSOL)
   Genes: (lp_1298) or (lp_1375)
   Note: BIOCYC: MMUM-RXN

20. Phenylpyruvate keto-enol-isomerase, EC 5.3.2.1
   keto-phenylpyruvate <=> enol-phenylpyruvate  (CCO-CYTOSOL)
   Note: BIOCYC: PHENYLPYRUVATE-TAUTOMERASE-RXN

21. RXN-15006, EC 1.2.1.38
   NADP+ + phosphate + a [2-aminoadipate carrier protein]-L-glutamate 5-semialdehyde <=> NADPH + H+ + a [2-aminoadipate carrier protein]-L-glutamate 5-phosphate  (CCO-CYTOSOL)
   Genes: (lp_0487) or (lp_0528)
   Note: BIOCYC: RXN-15006

22. RXN-15005, EC 2.7.2.8
   a [2-aminoadipate carrier protein]-L-glutamate + ATP <=> a [2-aminoadipate carrier protein]-L-glutamate 5-phosphate + ADP  (CCO-CYTOSOL)
   Genes: lp_0530
   Note: BIOCYC: RXN-15005

23. 16S PsiI516 synthase, EC 5.4.99.19
   a uridine516 in 16S rRNA <=> a 16S rRNA pseudouridine516  (CCO-CYTOSOL)
   Genes: lp_1319
   Note: BIOCYC: RXN-11833

24. 3-sn-phosphatidate phosphohydrolase, EC 3.1.3.4
   a 1,2-diacyl-sn-glycerol 3-phosphate + H2O => a 1,2-diacyl-sn-glycerol + phosphate  (CCO-CYTOSOL)
   Genes: lp_1315
   Note: BIOCYC: PHOSPHATIDATE-PHOSPHATASE-RXN

25. L-Methionine ABC transport, EC 3.6.3.-
   H2O [CCO-IN] + ATP [CCO-IN] + L-methionine [CCO-OUT] => phosphate [CCO-IN] + ADP [CCO-IN] + L-methionine [CCO-IN] + H+ [CCO-IN]
   Note: BIOCYC: RXN0-4522

26. D-Methionine-ABC transport, EC 3.6.3.-
   D-methionine [CCO-OUT] + H2O [CCO-IN] + ATP [CCO-IN] => D-methionine [CCO-IN] + phosphate [CCO-IN] + ADP [CCO-IN] + H+ [CCO-IN]
   Note: BIOCYC: TRANS-RXN0-202

27. RXN-16954, EC 1.1.1.90
   3-(hydroxymethyl)-5-methylphenol + NAD+ <=> 3-hydroxy-5-methylbenzaldehyde + NADH + H+  (CCO-CYTOSOL)
   Genes: lp_3054
   Note: BIOCYC: RXN-16954

28. RXN-16953, EC 1.1.1.90
   5-(hydroxymethyl)-2-methylphenol + NAD+ <=> 3-hydroxy-4-methylbenzaldehyde + NADH + H+  (CCO-CYTOSOL)
   Genes: lp_3054
   Note: BIOCYC: RXN-16953

29. 3-hydroxybenzyl-alcohol dehydrogenase (NAD+), EC 1.1.1.90
   3-hydroxybenzyl alcohol + NAD+ <=> 3-hydroxybenzaldehyde + NADH + H+  (CCO-CYTOSOL)
   Genes: lp_3054
   Note: BIOCYC: BENZYL-ALCOHOL-DEHYDROGENASE-RXN

30. 3-chlorobenzyl alcohol dehydrogenase, EC 1.1.1.90
   3-chlorobenzyl alcohol + NAD+ <=> 3-chlorobenzaldehyde + NADH + H+  (CCO-CYTOSOL)
   Genes: lp_3054
   Note: BIOCYC: RXN-9909

31. ARYL-ALCOHOL-DEHYDROGENASE-RXN, EC 1.1.1.90
   an aromatic primary alcohol + NAD+ => an aromatic aldehyde + NADH + H+  (CCO-CYTOSOL)
   Genes: lp_3054
   Note: BIOCYC: ARYL-ALCOHOL-DEHYDROGENASE-RXN

32. 2.7.3.9-RXN
   phosphoenolpyruvate + an [HPr]-L-histidine => pyruvate + an [HPr protein]-Npi-phospho-L-histidine  (CCO-CYTOSOL)
   Genes: lp_1274
   Note: BIOCYC: 2.7.3.9-RXN

33. 4-Methylbenzyl alcohol:NAD+ oxidoreductase, EC 1.1.1.90
   4-methylbenzyl alcohol + NAD+ <=> 4-methylbenzaldehyde + NADH + H+  (CCO-CYTOSOL)
   Genes: lp_3054
   Note: BIOCYC: RXN-8581

34. RXN-19477, EC 2.7.8.7
   an apo [peptidyl-carrier protein] + CoA => adenosine 3',5'-bisphosphate + a holo [peptidyl-carrier protein] + H+  (CCO-CYTOSOL)
   Genes: (lp_0582) or (lp_0522)
   Note: BIOCYC: RXN-19477

35. RXN-15889, EC 2.7.8.7
   an apo-[EntF L-seryl-carrier protein] + CoA <=> a holo-[EntF L-seryl-carrier protein] + adenosine 3',5'-bisphosphate + H+  (CCO-CYTOSOL)
   Genes: (lp_1682) or (lp_0522)
   Note: BIOCYC: RXN-15889

36. RXN-16759, EC 2.7.8.7
   an apo-[LYS2 L-2-aminoadipyl-carrier-protein] + CoA <=> a holo-[LYS2 L-2-aminoadipyl-carrier-protein] + adenosine 3',5'-bisphosphate + H+  (CCO-CYTOSOL)
   Genes: (lp_0582) or (lp_0522)
   Note: BIOCYC: RXN-16759

37. RXN-10994, EC 2.7.8.7
   an apo-[VibB aryl-carrier protein] + CoA <=> a holo-[VibB aryl-carrier protein] + adenosine 3',5'-bisphosphate + H+  (CCO-CYTOSOL)
   Genes: (lp_1682) or (lp_0522)
   Note: BIOCYC: RXN-10994

38. RXN-10674, EC 2.7.8.7
   an apo-AsbD acyl-carrier protein + CoA <=> a holo-[AsbD acyl-carrier protein] + adenosine 3',5'-bisphosphate + H+  (CCO-CYTOSOL)
   Genes: (lp_0582) or (lp_0522)
   Note: BIOCYC: RXN-10674

39. Benzyl alcohol dehydrogenase, EC 1.1.1.90
   3-methylbenzyl alcohol + NAD+ <=> 3-methylbenzaldehyde + NADH + H+  (CCO-CYTOSOL)
   Genes: lp_3054
   Note: BIOCYC: RXN-8580

40. ENTDB-RXN, EC 2.7.8.7
   an apo-[EntB aryl-carrier protein] + CoA => a holo-[EntB aryl-carrier protein] + adenosine 3',5'-bisphosphate + H+  (CCO-CYTOSOL)
   Genes: (lp_1682) or (lp_0582) or (lp_0522)
   Note: BIOCYC: ENTDB-RXN

41. 6.3.2.10-RXN
   UDP-N-acetyl-alpha-D-muramoyl-L-alanyl-gamma-D-glutamyl-L-lysine + D-alanyl-D-alanine + ATP => UDP-N-acetyl-alpha-D-muramoyl-L-alanyl-gamma-D-glutamyl-L-lysyl-D-alanyl-D-alanine + H+ + ADP + phosphate  (CCO-CYTOSOL)
   Genes: lp_0518
   Note: BIOCYC: 6.3.2.10-RXN

42. Tannin acylhydrolase, EC 3.1.1.20
   digallate + H2O => 2 gallate + H+  (CCO-CYTOSOL)
   Genes: lp_2956
   Note: BIOCYC: TANNASE-RXN

43. N-Formyl-L-methionine amidohydrolase, EC 3.5.1.31
   N-formyl-L-methionine + H2O => formate + L-methionine  (CCO-CYTOSOL)
   Genes: (lp_2155) or (lp_2935)
   Note: BIOCYC: FORMYLMETHIONINE-DEFORMYLASE-RXN

44. RXN0-724, EC 1.1.98.6
   UTP + formate + H+ => dUTP + CO2 + H2O  (CCO-CYTOSOL)
   Genes: lp_2932
   Note: BIOCYC: RXN0-724

45. RIBONUCLEOSIDE-TRIP-REDUCT-RXN-FORMATE/ITP/PROTON//DITP/CARBON-DIOXIDE/WATER.46., EC 1.1.98.6
   ITP + formate + H+ => dITP + CO2 + H2O  (CCO-CYTOSOL)
   Genes: lp_2932
   Note: BIOCYC: RIBONUCLEOSIDE-TRIP-REDUCT-RXN

46. ATP:nucleoside-diphosphate phosphatransferase, EC 2.7.4.6
   dIDP + ATP <=> dITP + ADP  (CCO-CYTOSOL)
   Genes: lp_0242
   Note: BIOCYC: RXN-14228

47. RXN0-723, EC 1.1.98.6
   CTP + formate + H+ => dCTP + CO2 + H2O  (CCO-CYTOSOL)
   Genes: lp_2932
   Note: BIOCYC: RXN0-723

48. ATP:D-ribulose 5-phosphotransferase, EC 2.7.1.47
   D-ribulose + ATP <=> D-ribulose 5-phosphate + H+ + ADP  (CCO-CYTOSOL)
   Genes: lp_3556
   Note: BIOCYC: D-RIBULOKIN-RXN

49. RXN-18411-CPD-372/NAD//RIBULOSE-5P/NADH/PROTON.37., EC 1.1.1.137
   D-ribulose 5-phosphate + NADH + H+ => D-ribitol 5-phosphate + NAD+  (CCO-CYTOSOL)
   Genes: lp_1817
   Note: BIOCYC: RXN-18411

50. 2.7.7.40-RXN
   D-ribitol 5-phosphate + CTP + H+ <=> CDP-ribitol + diphosphate  (CCO-CYTOSOL)
   Genes: lp_1816
   Note: BIOCYC: 2.7.7.40-RXN

51. D-Ribitol-5-phosphate:NAD+ 2-oxidoreductase, EC 1.1.1.405
   D-ribulose 5-phosphate + NADPH + H+ => D-ribitol 5-phosphate + NADP+  (CCO-CYTOSOL)
   Genes: lp_1817
   Note: BIOCYC: RIBITOL-5-PHOSPHATE-2-DEHYDROGENASE-RXN

52. L-threonine ammonia-lyase, EC 4.3.1.19
   L-threonine => 2-oxobutanoate + ammonium  (CCO-CYTOSOL)
   Genes: (lp_0505) or (lp_0506)
   Note: BIOCYC: THREDEHYD-RXN

53. RXN-17920
   a [DNA ligase]-L-lysine + NAD+ => a [DNA ligase]-N6-(5'-adenylyl)-L-lysine + beta-nicotinamide D-ribonucleotide + 2 H+  (CCO-CYTOSOL)
   Genes: lp_1145
   Note: BIOCYC: RXN-17920

54. ATP:D-ribose 5-phosphotransferase, EC 2.7.1.15
   alpha-D-ribofuranose + ATP => alpha-D-ribose 5-phosphate + H+ + ADP  (CCO-CYTOSOL)
   Genes: (lp_2251) or (lp_3660) or (lp_0500)
   Note: BIOCYC: RIBOKIN-RXN

55. 1TRANSKETO-RXN-D-SEDOHEPTULOSE-7-P/GAP//CPD-15318/XYLULOSE-5-PHOSPHATE.56., EC 2.2.1.1
   D-sedoheptulose 7-phosphate + D-glyceraldehyde 3-phosphate <=> D-xylulose 5-phosphate + alpha-D-ribose 5-phosphate  (CCO-CYTOSOL)
   Genes: (lp_1083) or (lp_3135) or (lp_3538) or (lp_0489)
   Note: BIOCYC: 1TRANSKETO-RXN

56. RXN-15345
   alpha-D-ribose 5-phosphate => beta-D-ribose 5-phosphate  (CCO-CYTOSOL)
   Note: BIOCYC: RXN-15345

57. 1TRANSKETO-RXN-D-SEDOHEPTULOSE-7-P/GAP//CPD-16551/XYLULOSE-5-PHOSPHATE.56., EC 2.2.1.1
   D-sedoheptulose 7-phosphate + D-glyceraldehyde 3-phosphate <=> beta-D-ribose 5-phosphate + D-xylulose 5-phosphate  (CCO-CYTOSOL)
   Genes: (lp_1083) or (lp_3135) or (lp_3538) or (lp_0489)
   Note: BIOCYC: 1TRANSKETO-RXN

58. RXN-15346
   beta-D-ribose 5-phosphate => aldehydo-D-ribose 5-phosphate  (CCO-CYTOSOL)
   Note: BIOCYC: RXN-15346

59. 1TRANSKETO-RXN-D-SEDOHEPTULOSE-7-P/GAP//CPD-15895/XYLULOSE-5-PHOSPHATE.56., EC 2.2.1.1
   D-sedoheptulose 7-phosphate + D-glyceraldehyde 3-phosphate <=> aldehydo-D-ribose 5-phosphate + D-xylulose 5-phosphate  (CCO-CYTOSOL)
   Genes: (lp_1083) or (lp_3135) or (lp_3538) or (lp_0489)
   Note: BIOCYC: 1TRANSKETO-RXN

60. 1TRANSKETO-RXN, EC 2.2.1.1
   D-sedoheptulose 7-phosphate + D-glyceraldehyde 3-phosphate <=> D-ribose 5-phosphate + D-xylulose 5-phosphate  (CCO-CYTOSOL)
   Genes: (lp_1083) or (lp_3135) or (lp_3538) or (lp_0489)
   Note: BIOCYC: 1TRANSKETO-RXN

61. 2TRANSKETO-RXN, EC 2.2.1.1
   D-erythrose 4-phosphate + D-xylulose 5-phosphate <=> beta-D-fructofuranose 6-phosphate + D-glyceraldehyde 3-phosphate  (CCO-CYTOSOL)
   Genes: (lp_1083) or (lp_3135) or (lp_3538) or (lp_0489)
   Note: BIOCYC: 2TRANSKETO-RXN

62. RXN-14812
   keto-D-fructose 6-phosphate <=> beta-D-fructofuranose 6-phosphate  (CCO-CYTOSOL)
   Note: BIOCYC: RXN-14812

63. Sedoheptulose-7-phosphate:D-glyceraldehyde-3-phosphate, EC 2.2.1.2
   D-sedoheptulose 7-phosphate + D-glyceraldehyde 3-phosphate <=> D-erythrose 4-phosphate + beta-D-fructofuranose 6-phosphate  (CCO-CYTOSOL)
   Genes: (lp_2600) or (lp_3539) or (lp_3617)
   Note: BIOCYC: TRANSALDOL-RXN

64. L-Serine hydro-lyase (adding indoleglycerol-phosphate), EC 4.2.1.20
   (1S,2R)-1-C-(indol-3-yl)glycerol 3-phosphate + L-serine <=> L-tryptophan + D-glyceraldehyde 3-phosphate + H2O  (CCO-CYTOSOL)
   Genes: lp_1657
   Note: BIOCYC: TRYPSYN-RXN

65. APDH, EC 1.1.1.301
   D-arabitol 1-phosphate + NAD+ <=> D-xylulose 5-phosphate + NADH + H+  (CCO-CYTOSOL)
   Genes: lp_3545
   Note: BIOCYC: RXN-11106

66. RXN-14997
   alpha-D-ribose 5-phosphate => aldehydo-D-ribose 5-phosphate  (CCO-CYTOSOL)
   Note: BIOCYC: RXN-14997

67. RXN-14223, EC 2.7.1.15
   2'-deoxyribose + ATP => 2-deoxy-D-ribose 5-phosphate + H+ + ADP  (CCO-CYTOSOL)
   Genes: (lp_2251) or (lp_3660) or (lp_0500)
   Note: BIOCYC: RXN-14223

68. RXN-17824, EC 2.1.1.63
   an O4-methylthymine in DNA + a [protein]-L-cysteine <=> a thymine in DNA + a [protein]-S-methyl-L-cysteine  (CCO-CYTOSOL)
   Genes: lp_2848
   Note: BIOCYC: RXN-17824

69. 2.1.1.63-RXN
   an O6-methylguanine in DNA + a [protein]-L-cysteine => a guanine in DNA + a [protein]-S-methyl-L-cysteine  (CCO-CYTOSOL)
   Genes: lp_2848
   Note: BIOCYC: 2.1.1.63-RXN

70. FMNH2:NAD+ oxidoreductase, EC 1.5.1.42
   FMNH2 + NAD+ <=> FMN + NADH + 2 H+  (CCO-CYTOSOL)
   Genes: (lp_0490) or (lp_0966)
   Note: BIOCYC: RXN-9510

71. FMNH2:NADP+ oxidoreductase, EC 1.5.1.38
   FMNH2 + NADP+ <=> FMN + NADPH + 2 H+  (CCO-CYTOSOL)
   Genes: (lp_0490) or (lp_0966)
   Note: BIOCYC: RXN-12444

72. reduced-riboflavin:NADP+ oxidoreductase, EC 1.5.1.30
   reduced riboflavin + NADP+ <=> riboflavin + NADPH + 2 H+  (CCO-CYTOSOL)
   Genes: (lp_0966) or (lp_0490)
   Note: BIOCYC: NADPH-DEHYDROGENASE-FLAVIN-RXN

73. D-serine ammonia-lyase, EC 4.3.1.18
   D-serine => pyruvate + ammonium  (CCO-CYTOSOL)
   Genes: lp_2776
   Note: BIOCYC: DSERDEAM-RXN

74. (S)-Malate hydro-lyase, EC 4.2.1.2
   (S)-malate <=> fumarate + H2O  (CCO-CYTOSOL)
   Genes: lp_1112
   Note: BIOCYC: FUMHYDR-RXN

75. RXN-22, EC 4.3.2.1
   canavaninosuccinate <=> L-canavanine + fumarate  (CCO-CYTOSOL)
   Genes: lp_0776
   Note: BIOCYC: RXN-22

76. 1-(5'-Phosphoribosyl)-5-amino-4-(N-succinocarboxamide)-imidazole, EC 4.3.2.2
   5'-phosphoribosyl-4-(N-succinocarboxamide)-5-aminoimidazole <=> 5-amino-1-(5-phospho-D-ribosyl)imidazole-4-carboxamide + fumarate  (CCO-CYTOSOL)
   Genes: lp_3269
   Note: BIOCYC: AICARSYN-RXN

77. RXN-17127, EC 6.3.1.20
   (R)-lipoate + a [lipoyl-carrier protein]-L-lysine + ATP => a [lipoyl-carrier protein]-N6-lipoyl-L-lysine + H+ + diphosphate + AMP  (CCO-CYTOSOL)
   Genes: (lp_0477) or (lp_2734) or (lp_2643)
   Note: BIOCYC: RXN-17127

78. lipoate--GcvH protein ligase, EC 6.3.1.20
   [glycine cleavage system lipoyl-carrier protein]-L-lysine + (R)-lipoate + ATP => a [glycine-cleavage complex H protein] N6-lipoyl-L-lysine + H+ + diphosphate + AMP  (CCO-CYTOSOL)
   Genes: (lp_0477) or (lp_2734) or (lp_2643)
   Note: BIOCYC: RXN0-1141

79. Carbonic acid hydro-lyase, EC 4.2.1.1
   carbonic acid <=> CO2 + H2O  (CCO-CYTOSOL)
   Genes: lp_2736
   Note: BIOCYC: CARBODEHYDRAT-RXN

80. ampicillinase, EC 3.5.2.6
   a beta-lactam + H2O => a substituted beta-amino acid + H+  (CCO-CYTOSOL)
   Genes: (lp_2229) or (lp_0041) or (lp_0469)
   Note: BIOCYC: BETA-LACTAMASE-RXN

81. (R,R)-Tartrate hydro-lyase, EC 4.2.1.32
   L-tartrate => oxaloacetate + H2O  (CCO-CYTOSOL)
   Genes: (lp_1089) or (lp_1090)
   Note: BIOCYC: LTARTDEHYDRA-RXN

82. 2.7.1.148-RXN
   4-(cytidine 5'-diphospho)-2-C-methyl-D-erythritol + ATP <=> 2-phospho-4-(cytidine 5'-diphospho)-2-C-methyl-D-erythritol + H+ + ADP  (CCO-CYTOSOL)
   Genes: lp_0460
   Note: BIOCYC: 2.7.1.148-RXN

83. Chorismate pyruvatemutase, EC 5.4.99.5
   chorismate <=> prephenate  (CCO-CYTOSOL)
   Genes: lp_1085
   Note: BIOCYC: CHORISMATEMUT-RXN

84. 1-(5-Phospho-D-ribosyl)-5-amino-4-imidazolecarboxylate carboxy-lyase, EC 4.1.1.21
   5-amino-1-(5-phospho-D-ribosyl)imidazole-4-carboxylate + 2 H+ <=> 5-amino-1-(5-phospho-beta-D-ribosyl)imidazole + CO2  (CCO-CYTOSOL)
   Genes: (lp_1141) or (lp_2728) or (lp_2729)
   Note: BIOCYC: AIRCARBOXY-RXN

85. acetyl-CoA:beta-D-galactoside 6-acetyltransferase, EC 2.3.1.18
   a beta-D-galactoside + acetyl-CoA <=> a 6-acetyl-beta-D-galactoside + CoA  (CCO-CYTOSOL)
   Genes: (lp_1933) or (lp_2861) or (lp_0393)
   Note: BIOCYC: GALACTOACETYLTRAN-RXN

86. Xanthosine ribohydrolase, EC 3.2.2.1
   xanthosine + H2O => D-ribofuranose + xanthine  (CCO-CYTOSOL)
   Genes: (lp_2591) or (lp_0363)
   Note: BIOCYC: RXN0-363

87. RXN-14882
   aldehydo-D-ribose <=> D-ribofuranose  (CCO-CYTOSOL)
   Note: BIOCYC: RXN-14882

88. ANase, EC 3.2.2.1
   a purine ribonucleoside + H2O => a purine base + D-ribofuranose  (CCO-CYTOSOL)
   Genes: (lp_2591) or (lp_0363)
   Note: BIOCYC: PURINE-NUCLEOSIDASE-RXN

89. 3.4.13.21-RXN
   a dipetide with an N-terminal L-aspartate + H2O => a proteinogenic amino acid + L-aspartate  (CCO-CYTOSOL)
   Genes: (lp_0959) or (lp_1574) or (lp_1711) or (lp_0228) or (lp_0334)
   Note: BIOCYC: 3.4.13.21-RXN

90. 1-(5-Phosphoribosyl)-5-amino-4-carboxyimidazole:L-aspartate ligase, EC 6.3.2.6
   5-amino-1-(5-phospho-D-ribosyl)imidazole-4-carboxylate + L-aspartate + ATP => 5'-phosphoribosyl-4-(N-succinocarboxamide)-5-aminoimidazole + H+ + ADP + phosphate  (CCO-CYTOSOL)
   Genes: lp_2727
   Note: BIOCYC: SAICARSYN-RXN

91. RXN-10, EC 6.3.4.5
   O-ureido-L-homoserine + L-aspartate + ATP => canavaninosuccinate + H+ + diphosphate + AMP  (CCO-CYTOSOL)
   Genes: lp_0775
   Note: BIOCYC: RXN-10

92. L-Aspartate racemase, EC 5.1.1.13
   L-aspartate => D-aspartate  (CCO-CYTOSOL)
   Genes: lp_1523
   Note: BIOCYC: ASPARTATE-RACEMASE-RXN

93. D-Fructose 1-phosphate D-glyceraldehyde-3-phosphate-lyase, EC 4.1.2.13
   beta-D-fructofuranose 1-phosphate <=> glycerone phosphate + D-glyceraldehyde  (CCO-CYTOSOL)
   Genes: lp_0330
   Note: BIOCYC: RXN-8631

94. Pus9p, EC 5.4.99.28
   a uridine32 in tRNA <=> a pseudouridine32 in tRNA  (CCO-CYTOSOL)
   Genes: lp_0963
   Note: BIOCYC: RXN-11842

95. 23S rRNA pseudouridine2457 synthase, EC 5.4.99.20
   uridine2457 in 23S rRNA <=> a pseudouridine2457 in 23S rRNA  (CCO-CYTOSOL)
   Genes: lp_0963
   Note: BIOCYC: RXN-11834

96. 23S rRNA pseudouridine2605 synthase, EC 5.4.99.22
   uridine2605 in 23S rRNA <=> a pseudouridine2605 in 23S rRNA  (CCO-CYTOSOL)
   Genes: lp_0963
   Note: BIOCYC: RXN-11836

97. 23S rRNA pseudouridine955/2504/2580 synthase, EC 5.4.99.24
   uridine955/2504/2580 in 23S rRNA <=> a pseudouridine955/2504/2580 in 23S rRNA  (CCO-CYTOSOL)
   Genes: lp_0963
   Note: BIOCYC: RXN-11838

98. 23S rRNA pseudouridine2604 synthase, EC 5.4.99.21
   a uridine2604 in 23S rRNA <=> a pseudouridine2604 in 23S rRNA  (CCO-CYTOSOL)
   Genes: lp_0963
   Note: BIOCYC: RXN-11835

99. 23S rRNA pseudouridine1911/1915/1917 synthase, EC 5.4.99.23
   a 23S rRNA uridine1911/1915/1917 <=> a pseudouridine1911/1915/1917 in 23S rRNA  (CCO-CYTOSOL)
   Genes: lp_0963
   Note: BIOCYC: RXN-11837

100. 3.2.1.17-RXN-C6/WATER//C5/N-ACETYL-D-GLUCOSAMINE.36.
   ditrans,octacis-undecaprenyldiphospho-[(N-acetyl-beta-D-glucosaminyl)-(1,4)-]-N-acetyl-alpha-D-muramoyl-L-alanyl-gamma-D-glutamyl-meso-2,6-diaminopimeloyl-D-alanyl-D-alanine + H2O => N-acetyl-beta-D-glucosamine + undecaprenyldiphospho-N-acetylmuramoyl-L-alanyl-gamma-D-glutamyl-meso-2,6-diaminopimeloyl-D-alanyl-D-alanine  (CCO-CYTOSOL)
   Genes: (lp_1138) or (lp_1158) or (lp_2645)
   Note: BIOCYC: 3.2.1.17-RXN

101. N-acetyl-beta-D-glucosamine 2-epimerase, EC 5.1.3.8
   N-acetyl-beta-D-mannosamine <=> N-acetyl-beta-D-glucosamine  (CCO-CYTOSOL)
   Genes: lp_3566
   Note: BIOCYC: R381-RXN

102. RXN-16006-N-acetyl-D-mannosamine//N-ACETYL-D-GLUCOSAMINE.47., EC 5.1.3.8
   N-acetyl-D-mannosamine <=> N-acetyl-beta-D-glucosamine  (CCO-CYTOSOL)
   Genes: lp_3566
   Note: BIOCYC: RXN-16006

103. 3.2.1.17-RXN-C6/WATER//C5/N-acetyl-D-glucosamine.36.
   ditrans,octacis-undecaprenyldiphospho-[(N-acetyl-beta-D-glucosaminyl)-(1,4)-]-N-acetyl-alpha-D-muramoyl-L-alanyl-gamma-D-glutamyl-meso-2,6-diaminopimeloyl-D-alanyl-D-alanine + H2O => N-acetyl-D-glucosamine + undecaprenyldiphospho-N-acetylmuramoyl-L-alanyl-gamma-D-glutamyl-meso-2,6-diaminopimeloyl-D-alanyl-D-alanine  (CCO-CYTOSOL)
   Genes: (lp_1138) or (lp_1158) or (lp_2645)
   Note: BIOCYC: 3.2.1.17-RXN

104. RXN-16006-N-ACETYL-D-MANNOSAMINE//N-acetyl-D-glucosamine.47., EC 5.1.3.8
   N-acetyl-beta-D-mannosamine <=> N-acetyl-D-glucosamine  (CCO-CYTOSOL)
   Genes: lp_3566
   Note: BIOCYC: RXN-16006

105. D-Mannitol:NAD+ 2-oxidoreductase, EC 5.1.3.8
   N-acetyl-D-mannosamine <=> N-acetyl-D-glucosamine  (CCO-CYTOSOL)
   Genes: lp_3566
   Note: BIOCYC: RXN-16006

106. 3.2.1.17-RXN-Peptidoglycans/WATER//NAcMur-Peptide-Undecaprenols/N-ACETYL-D-GLUCOSAMINE.74.
   a peptidoglycan + H2O => a N-acetylmuramoyl-pentapeptide-diphosphoundecaprenol + N-acetyl-beta-D-glucosamine  (CCO-CYTOSOL)
   Genes: (lp_1138) or (lp_1158) or (lp_2645)
   Note: BIOCYC: 3.2.1.17-RXN

107. 3.2.1.17-RXN
   a peptidoglycan + H2O => a N-acetylmuramoyl-pentapeptide-diphosphoundecaprenol + N-acetyl-D-glucosamine  (CCO-CYTOSOL)
   Genes: (lp_1138) or (lp_1158) or (lp_2645)
   Note: BIOCYC: 3.2.1.17-RXN

108. RXN-17875, EC 3.4.11.18
   an N-terminal-L-methionyl-glycyl-[protein] + H2O => an N-terminal glycyl-[protein] + L-methionine  (CCO-CYTOSOL)
   Genes: lp_0257
   Note: BIOCYC: RXN-17875

109. 3.4.11.2-RXN, EC 3.4.11.14
   a peptide with an N-terminal L-alanine + H2O => a peptide + L-alanine + H+  (CCO-CYTOSOL)
   Genes: lp_0937
   Note: BIOCYC: 3.4.11.2-RXN

110. RXN-17874, EC 3.4.11.18
   an N-terminal-L-methionyl-L-cysteinyl-[protein] + H2O => an N-terminal L-cysteinyl-[protein] + L-methionine  (CCO-CYTOSOL)
   Genes: lp_0257
   Note: BIOCYC: RXN-17874

111. RXN-17881
   hydrogen peroxide + an N-terminal L-cysteinyl-[protein] => an N-terminal 3-sulfeno-L-alanyl-[protein] + H2O  (CCO-CYTOSOL)
   Note: BIOCYC: RXN-17881

112. RXN-17882
   an N-terminal 3-sulfeno-L-alanyl-[protein] + hydrogen peroxide => an N-terminal 3-sulfino-L-alanyl-[protein] + H2O  (CCO-CYTOSOL)
   Note: BIOCYC: RXN-17882

113. RXN-17883
   an N-terminal 3-sulfino-L-alanyl-[protein] + hydrogen peroxide => an N-terminal 3-sulfo-L-alanyl-[protein] + H+ + H2O  (CCO-CYTOSOL)
   Note: BIOCYC: RXN-17883

114. RXN-17877, EC 3.4.11.18
   an N-terminal-L-methionyl-L-threonyl-[protein] + H2O => an N-terminal L-threonyl-[protein] + L-methionine  (CCO-CYTOSOL)
   Genes: lp_0257
   Note: BIOCYC: RXN-17877

115. RXN-17878, EC 3.4.11.18
   an N-terminal-L-methionyl-L-valyl-[protein] + H2O => an N-terminal L-valyl-[protein] + L-methionine  (CCO-CYTOSOL)
   Genes: lp_0257
   Note: BIOCYC: RXN-17878

116. RXN-17873, EC 3.4.11.18
   an N-terminal-L-methionyl-L-alanyl-[protein] + H2O => an N-terminal L-alanyl-[protein] + L-methionine  (CCO-CYTOSOL)
   Genes: lp_0257
   Note: BIOCYC: RXN-17873

117. RXN-17876, EC 3.4.11.18
   an N-terminal-L-methionyl-L-seryl-[protein] + H2O => an N-terminal L-seryl-[protein] + L-methionine  (CCO-CYTOSOL)
   Genes: lp_0257
   Note: BIOCYC: RXN-17876

118. 3.4.11.18-RXN
   a peptide with an N-terminal L-methionine + H2O => a peptide + L-methionine + H+  (CCO-CYTOSOL)
   Genes: lp_0257
   Note: BIOCYC: 3.4.11.18-RXN

119. 1.18.1.2-RXN-Reduced-ferredoxins/NADP/PROTON//Oxidized-ferredoxins/NADPH.60.
   2 a reduced ferredoxin [iron-sulfur] cluster [CCO-OUT] + NADP+ [CCO-IN] + H+ [CCO-IN] <=> 2 an oxidized ferredoxin [iron-sulfur] cluster [CCO-OUT] + NADPH [CCO-IN]
   Note: BIOCYC: 1.18.1.2-RXN

120. Glycerophosphodiester phosphodiesterase (Glycerophosphoserine), EC 3.1.4.46
   glycerophosphoserine + H2O => sn-glycerol 3-phosphate + L-serine + H+  (CCO-CYTOSOL)
   Genes: (lp_1328) or (lp_1578) or (lp_2344) or (lp_2582)
   Note: BIOCYC: RXN-14136

121. 2.7.7.39-RXN
   sn-glycerol 3-phosphate + CTP + H+ <=> CDP-glycerol + diphosphate  (CCO-CYTOSOL)
   Genes: (lp_1248) or (lp_0267)
   Note: BIOCYC: 2.7.7.39-RXN

122. 4.3.1.17-RXN
   L-serine => pyruvate + ammonium  (CCO-CYTOSOL)
   Genes: (lp_0505) or (lp_0506)
   Note: BIOCYC: 4.3.1.17-RXN

123. ATP:2-dehydro-3-deoxy-D-gluconate 6-phosphotransferase, EC 2.7.1.45, 2.7.1.178
   2-dehydro-3-deoxy-D-gluconate + ATP <=> 2-dehydro-3-deoxy-D-gluconate 6-phosphate + H+ + ADP  (CCO-CYTOSOL)
   Genes: lp_0253
   Note: BIOCYC: DEOXYGLUCONOKIN-RXN

124. sn-Glycero-3-phosphoethanolamine glycerophosphohydrolase, EC 3.1.4.2, 3.1.4.46
   sn-glycero-3-phosphoethanolamine + H2O => ethanolamine + sn-glycerol 3-phosphate + H+  (CCO-CYTOSOL)
   Genes: (lp_1328) or (lp_1578) or (lp_2344) or (lp_2582)
   Note: BIOCYC: RXN-14160

125. Glycerophosphodiester phosphodiesterase (Glycerophosphoglycerol), EC 3.1.4.46
   glycerophosphoglycerol + H2O => glycerol + sn-glycerol 3-phosphate + H+  (CCO-CYTOSOL)
   Genes: (lp_2582) or (lp_2344) or (lp_1578) or (lp_1328)
   Note: BIOCYC: RXN-14073

126. L-Histidinol:NAD+ oxidoreductase, EC 1.1.1.23
   histidinol + 2 NAD+ + H2O => L-histidine + 2 NADH + 3 H+  (CCO-CYTOSOL)
   Genes: lp_2559
   Note: BIOCYC: RXN-8001

127. ATP:nucleoside-diphosphate phosphatransferase, EC 2.7.4.6
   IDP + ATP <=> ITP + ADP  (CCO-CYTOSOL)
   Genes: lp_0242
   Note: BIOCYC: RXN-14120

128. NUCLEOTIDE-PYROPHOSPHATASE-RXN-ITP/WATER//IMP/PPI/PROTON.26., EC 3.6.1.9
   ITP + H2O <=> IMP + H+ + diphosphate  (CCO-CYTOSOL)
   Genes: (lp_2114) or (lp_0119)
   Note: BIOCYC: NUCLEOTIDE-PYROPHOSPHATASE-RXN

129. NADH:guanosine-5'-phosphate oxidoreductase(deaminating), EC 1.7.1.7
   IMP + ammonium + NADP+ <=> GMP + NADPH + 2 H+  (CCO-CYTOSOL)
   Genes: lp_3271
   Note: BIOCYC: GMP-REDUCT-RXN

130. NUCLEOTIDE-PYROPHOSPHATASE-RXN-GTP/WATER//GMP/PPI/PROTON.26., EC 3.6.1.9
   GTP + H2O <=> GMP + H+ + diphosphate  (CCO-CYTOSOL)
   Genes: (lp_2114) or (lp_0119)
   Note: BIOCYC: NUCLEOTIDE-PYROPHOSPHATASE-RXN

131. NADH:hydrogen-peroxide oxidoreductase, EC 1.11.1.1
   hydrogen peroxide + NADH + H+ => NAD+ + 2 H2O  (CCO-CYTOSOL)
   Genes: (lp_1445) or (lp_2544)
   Note: BIOCYC: NADH-PEROXIDASE-RXN

132. RXN-14283-CPD0-1133/WATER//MALTOHEXAOSE/GLC.34., EC 3.2.1.20
   maltoheptaose + H2O => maltohexaose + beta-D-glucopyranose  (CCO-CYTOSOL)
   Genes: (lp_3534) or (lp_0174)
   Note: BIOCYC: RXN-14283

133. alpha-D-Glucose 1-epimerase, EC 5.1.3.3
   alpha-D-glucopyranose <=> beta-D-glucopyranose  (CCO-CYTOSOL)
   Genes: (lp_1731) or (lp_3487) or (lp_0826)
   Note: BIOCYC: ALDOSE-1-EPIMERASE-RXN

134. RXN-14282-MALTOHEXAOSE/WATER//MALTOPENTAOSE/GLC.38., EC 3.2.1.20
   maltohexaose + H2O => maltopentaose + beta-D-glucopyranose  (CCO-CYTOSOL)
   Genes: (lp_3534) or (lp_0174)
   Note: BIOCYC: RXN-14282

135. RXN-14281-MALTOPENTAOSE/WATER//MALTOTETRAOSE/GLC.39., EC 3.2.1.20
   maltopentaose + H2O => maltotetraose + beta-D-glucopyranose  (CCO-CYTOSOL)
   Genes: (lp_3534) or (lp_0174)
   Note: BIOCYC: RXN-14281

136. RXN0-5182, EC 2.4.1.1
   maltotetraose + phosphate => maltotriose + alpha-D-glucopyranose 1-phosphate  (CCO-CYTOSOL)
   Genes: lp_0024
   Note: BIOCYC: RXN0-5182

137. RXN0-5183-MALTOTRIOSE/WATER//ALPHA-MALTOSE/GLC.37., EC 3.2.1.20
   maltotriose + H2O => beta-D-glucopyranose + alpha-maltose  (CCO-CYTOSOL)
   Genes: (lp_3534) or (lp_0025) or (lp_0174)
   Note: BIOCYC: RXN0-5183

138. MALTACETYLTRAN-RXN-ALPHA-MALTOSE/ACETYL-COA//CPD-18529/CO-A.41., EC 2.3.1.79
   alpha-maltose + acetyl-CoA => 6-O-acetyl-alpha-D-glucopyranosyl-(1->4)-D-glucose + CoA  (CCO-CYTOSOL)
   Genes: lp_2878
   Note: BIOCYC: MALTACETYLTRAN-RXN